A KEGG organism pathway
Organism: Rhodospirillum rubrum ATCC 11170 (Prokaryotes > Bacteria > Alphaproteobacteria > Rhodospirillum) (part 8 of 8)
Projected from a reference pathway through KEGG orthologs, so not all of it need apply to this organism.

## Further reactions
  3'-Phosphoadenylyl sulfate <=> Adenylyl sulfate. 3'-Phosphoadenylyl sulfate + H2O <=> Adenylyl sulfate + Orthophosphate (R00508, EC 3.1.3.7). Catalysed by 3'(2'), 5'-bisphosphate nucleotidase: Rru_A0445.
  sn-Glycerol 3-phosphate <=> Glycerone phosphate. sn-Glycerol 3-phosphate + NAD+ <=> Glycerone phosphate + NADH + H+ (R00842, EC 1.1.1.94). Catalysed by glycerol-3-phosphate dehydrogenase (NAD(P)+): Rru_A3571.
  sn-Glycerol 3-phosphate <=> Glycerone phosphate. sn-Glycerol 3-phosphate + NADP+ <=> Glycerone phosphate + NADPH + H+ (R00844, EC 1.1.1.94). Catalysed by glycerol-3-phosphate dehydrogenase (NAD(P)+): Rru_A3571.
  sn-Glycerol 3-phosphate <=> Glycerol. ATP + Glycerol <=> ADP + sn-Glycerol 3-phosphate (R00847, EC 2.7.1.30). Catalysed by glycerol kinase: Rru_A2009, Rru_A3461.
  sn-Glycerol 3-phosphate <=> Glycerone phosphate. sn-Glycerol 3-phosphate + FAD <=> Glycerone phosphate + FADH2 (R00848, EC 1.1.5.3). Catalysed by glycerol-3-phosphate dehydrogenase: Rru_A1508.
  sn-Glycerol 3-phosphate <=> 1-Acyl-sn-glycerol 3-phosphate. Acyl phosphate + sn-Glycerol 3-phosphate <=> 1-Acyl-sn-glycerol 3-phosphate + Orthophosphate (R12241, EC 2.3.1.275). Catalysed by acyl phosphate:glycerol-3-phosphate acyltransferase: Rru_A3192.
  Phosphatidylethanolamine <=> Phosphatidate. Phosphatidylethanolamine + H2O <=> Ethanolamine + Phosphatidate (R02051, EC 3.1.4.4). Catalysed by phospholipase D1/2: Rru_A0202.
  Ethanolamine <=> Acetaldehyde. Ethanolamine <=> Acetaldehyde + Ammonia (R00749, EC 4.3.1.7). Catalysed by ethanolamine ammonia-lyase large subunit: Rru_A1032; ethanolamine ammonia-lyase small subunit: Rru_A1031.
  CDP-diacylglycerol <=> Phosphatidylglycerophosphate. CDP-diacylglycerol + sn-Glycerol 3-phosphate <=> CMP + Phosphatidylglycerophosphate (R01801, EC 2.7.8.5). Catalysed by CDP-diacylglycerol---glycerol-3-phosphate 3-phosphatidyltransferase: Rru_A2221.
  Phosphatidylglycerophosphate <=> Phosphatidylglycerol. Phosphatidylglycerophosphate + H2O <=> Phosphatidylglycerol + Orthophosphate (R02029, EC 3.1.3.27). Catalysed by phosphatidylglycerophosphatase A: Rru_A1869.
  CDP-diacylglycerol + Phosphatidylglycerol <=> Cardiolipin. Phosphatidylglycerol + CDP-diacylglycerol <=> Cardiolipin + CMP (R02030, EC 2.7.8.41). Catalysed by cardiolipin synthase (CMP-forming): Rru_A2165.
  D-Glucose 6-phosphate <=> D-Glucose. ATP + D-Glucose <=> ADP + D-Glucose 6-phosphate (R00299, EC 2.7.1.2). Catalysed by glucokinase: Rru_A2486.
  D-Glucose 6-phosphate <=> D-Fructose 6-phosphate (R00771, EC 5.3.1.9). Catalysed by glucose-6-phosphate isomerase: Rru_A2947.
  D-Ornithine <=> 5-Amino-2-oxopentanoic acid. D-Ornithine + 2-Oxo acid <=> 5-Amino-2-oxopentanoic acid + D-Amino acid (R02459, EC 2.6.1.21). Catalysed by D-alanine transaminase: Rru_A1682.
  Glutathione <=> Cys-Gly. Glutathione + H2O <=> Cys-Gly + L-Glutamate (R00494, EC 3.4.19.13). Catalysed by gamma-glutamyltranspeptidase / glutathione hydrolase: Rru_A0385, Rru_A1349, Rru_A2424.
  Cys-Gly <=> Glycine + L-Cysteine. Cys-Gly + H2O <=> L-Cysteine + Glycine (R00899, EC 3.4.11.1). Catalysed by leucyl aminopeptidase: Rru_A0138, Rru_A0454, Rru_A2173.
  Glutathione <=> (5-L-Glutamyl)-L-amino acid. Glutathione + L-Amino acid <=> Cys-Gly + (5-L-Glutamyl)-L-amino acid (R01262, EC 2.3.2.2). Catalysed by gamma-glutamyltranspeptidase / glutathione hydrolase: Rru_A0385, Rru_A1349, Rru_A2424.
  Glutathione <=> R-S-Glutathione. RX + Glutathione <=> Halide + R-S-Glutathione (R03522, EC 2.5.1.18). Catalysed by glutathione S-transferase: Rru_A0022, Rru_A3193, Rru_A3675.
  R-S-Glutathione <=> R-S-Cysteinylglycine. R-S-Glutathione + H2O <=> R-S-Cysteinylglycine + L-Glutamate (R03916, EC 2.3.2.2). Catalysed by gamma-glutamyltranspeptidase / glutathione hydrolase: Rru_A0385, Rru_A1349, Rru_A2424.
  R-S-Cysteinylglycine <=> S-Substituted L-cysteine. R-S-Cysteinylglycine + H2O <=> S-Substituted L-cysteine + Glycine (R04951, EC 3.4.11.1). Catalysed by leucyl aminopeptidase: Rru_A0138, Rru_A0454, Rru_A2173.
  Glutathione disulfide <=> Glutathione. 2 Glutathione + NADP+ <=> Glutathione disulfide + NADPH + H+ (R00115, EC 1.8.1.7). Catalysed by glutathione reductase (NADPH): Rru_A0682.
  Glutathione <=> 5-Oxoproline + Cys-Gly. Glutathione <=> Cys-Gly + 5-Oxoproline (R11861, EC 4.3.2.7). Catalysed by glutathione-specific gamma-glutamylcyclotransferase: Rru_A2776, Rru_A3259.
  Glutathione disulfide <=> Glutathione. Hydrogen peroxide + 2 Glutathione <=> Glutathione disulfide + 2 H2O (R00274, EC 1.11.1.9). Catalysed by glutathione peroxidase: Rru_A0020, Rru_A1863.
  Glutathione disulfide <=> Glutathione. 2 Glutathione + ROOH <=> Glutathione disulfide + H2O + ROH (R12578, EC 1.11.1.27). Catalysed by glutaredoxin/glutathione-dependent peroxiredoxin: Rru_A3057.
  Peptide <=> L-Proline. Peptide + H2O <=> L-Proline + Peptide (R00135, EC 3.4.11.5). Catalysed by proline iminopeptidase: Rru_A0084.
  L-Asparagine <=> L-Aspartate. L-Asparagine + H2O <=> L-Aspartate + Ammonia (R00485, EC 3.5.1.1). Catalysed by L-asparaginase: Rru_A3730.
  L-Asparagine <=> L-Aspartate. ATP + L-Aspartate + L-Glutamine + H2O <=> AMP + Diphosphate + L-Asparagine + L-Glutamate (R00578, EC 6.3.5.4). Catalysed by asparagine synthase (glutamine-hydrolysing): Rru_A0230, Rru_A0819, Rru_A0855, Rru_A1279, Rru_A1460, Rru_A1483, Rru_A1989, Rru_A2937, Rru_A3028, Rru_A3121.
  ITP <=> IMP. ITP + H2O <=> IMP + Diphosphate (R00720, EC 3.6.1.66). Catalysed by XTP/dITP diphosphohydrolase: Rru_A3640; nucleoside triphosphate diphosphatase: Rru_A1690.
  ITP <=> IDP. ATP + IDP <=> ADP + ITP (R00722, EC 2.7.4.6). Catalysed by nucleoside-diphosphate kinase: Rru_A2169.
  Ethanol <=> Acetaldehyde. Ethanol + NADP+ <=> Acetaldehyde + NADPH + H+ (R00746, EC 1.1.1.2). Catalysed by alcohol dehydrogenase (NADP+): Rru_A1503.
  Ethanol <=> Acetaldehyde. Ethanol + NAD+ <=> Acetaldehyde + NADH + H+ (R00754, EC 1.1.1.1). Catalysed by S-(hydroxymethyl)glutathione dehydrogenase / alcohol dehydrogenase: Rru_A3405; alcohol dehydrogenase: Rru_A0930.
  ADP-ribose <=> D-Ribose 5-phosphate. ADP-ribose + H2O <=> AMP + D-Ribose 5-phosphate (R01054, EC 3.6.1.13, 3.6.1.-). Catalysed by ADP-ribose diphosphatase: Rru_A1525.
  O-Acetyl-L-homoserine <=> L-Homocysteine. O-Acetyl-L-homoserine + Hydrogen sulfide <=> L-Homocysteine + Acetate (R01287, EC 2.5.1.49). Catalysed by O-acetylhomoserine (thiol)-lyase: Rru_A0774, Rru_A0784, Rru_A1836, Rru_A2075.
  Acyl-[acyl-carrier protein] <=> trans-2,3-Dehydroacyl-[acyl-carrier protein]. Acyl-[acyl-carrier protein] + NADP+ <=> trans-2,3-Dehydroacyl-[acyl-carrier protein] + NADPH + H+ (R01404, EC 1.3.1.10). Catalysed by enoyl-[acyl-carrier protein] reductase I: Rru_A2624, Rru_A3226.
  5-Methylcytosine <=> Thymine. 5-Methylcytosine + H2O <=> Thymine + Ammonia (R01411, EC 3.5.4.1). Catalysed by cytosine/creatinine deaminase: Rru_A2788.
  Cob(I)alamin <=> Cobamide coenzyme. ATP + Cob(I)alamin <=> Triphosphate + Cobamide coenzyme (R01492, EC 2.5.1.17). Catalysed by cob(I)alamin adenosyltransferase: Rru_A3076; cob(I)alamin adenosyltransferase: Rru_A3367.
  Deoxycytidine <=> dCMP. dCMP + H2O <=> Deoxycytidine + Orthophosphate (R01664, EC 3.1.3.5, 3.1.3.89). Catalysed by 5'-nucleotidase: Rru_A2483; 5'/3'-nucleotidase: Rru_A1769; 5'-nucleotidase: Rru_A0225.
  Butanoic acid <=> Butanoyl-CoA. Butanoyl-CoA + Acetate <=> Butanoic acid + Acetyl-CoA (R01179, EC 2.8.3.8). Catalysed by acetate CoA/acetoacetate CoA-transferase alpha subunit: Rru_A1383, Rru_A1472; acetate CoA/acetoacetate CoA-transferase beta subunit: Rru_A1382, Rru_A1471.
  Pyridoxal <=> Pyridoxine. Pyridoxine + NADP+ <=> Pyridoxal + NADPH + H+ (R01708, EC 1.1.1.65). Catalysed by pyridoxine 4-dehydrogenase: Rru_A3551.
  Pyridoxal <=> Pyridoxamine. Pyridoxamine + H2O + Oxygen <=> Pyridoxal + Ammonia + Hydrogen peroxide (R01710, EC 1.4.3.5). Catalysed by pyridoxamine 5'-phosphate oxidase: Rru_A2627.
  Pyridoxal <=> Pyridoxine. Pyridoxine + Oxygen <=> Pyridoxal + Hydrogen peroxide (R01711, EC 1.4.3.5). Catalysed by pyridoxamine 5'-phosphate oxidase: Rru_A2627.
  (R)-S-Lactoylglutathione <=> (R)-Lactate. (R)-S-Lactoylglutathione + H2O <=> Glutathione + (R)-Lactate (R01736, EC 3.1.2.6). Catalysed by hydroxyacylglutathione hydrolase: Rru_A1522, Rru_A3270.
  O-Acetyl-L-homoserine <=> L-Homoserine. Acetyl-CoA + L-Homoserine <=> CoA + O-Acetyl-L-homoserine (R01776, EC 2.3.1.31). Catalysed by homoserine O-acetyltransferase/O-succinyltransferase: Rru_A3266.
  Glutathionylspermidine <=> Spermidine + Glutathione. ATP + Glutathione + Spermidine <=> ADP + Orthophosphate + Glutathionylspermidine (R01917, EC 6.3.1.8). Catalysed by glutathionylspermidine amidase/synthetase: Rru_A3723.
  Glutathionylspermidine <=> Spermidine + Glutathione. Glutathionylspermidine + H2O <=> Glutathione + Spermidine (R01918, EC 3.5.1.78). Catalysed by glutathionylspermidine amidase/synthetase: Rru_A3723.
  O-Acetyl-L-homoserine <=> L-Homocysteine. O-Acetyl-L-homoserine + Thiosulfate + Thioredoxin + H+ <=> L-Homocysteine + Sulfite + Thioredoxin disulfide + Acetate (R02026). Catalysed by O-acetylhomoserine (thiol)-lyase: Rru_A0774, Rru_A0784, Rru_A1836, Rru_A2075.
  Nicotinamide-beta-riboside <=> Nicotinamide D-ribonucleotide. Nicotinamide D-ribonucleotide + H2O <=> Nicotinamide-beta-riboside + Orthophosphate (R02323, EC 3.1.3.5). Catalysed by 5'-nucleotidase: Rru_A2483; 5'/3'-nucleotidase: Rru_A1769.
  Nicotinamide D-ribonucleotide <=> NAD+. NAD+ + H2O <=> AMP + Nicotinamide D-ribonucleotide (R00103, EC 3.6.1.22, 3.6.1.9). Catalysed by NAD+ diphosphatase: Rru_A0289; nucleoside triphosphate diphosphatase: Rru_A1690.
  Nicotinamide D-ribonucleotide <=> NAD+. ATP + Nicotinamide D-ribonucleotide <=> Diphosphate + NAD+ (R00137, EC 2.7.7.18). Catalysed by nicotinate-nucleotide adenylyltransferase: Rru_A1237.
  Nicotinamide D-ribonucleotide <=> Nicotinate D-ribonucleotide. Nicotinamide D-ribonucleotide + H2O <=> Nicotinate D-ribonucleotide + Ammonia (R02322, EC 3.5.1.42). Catalysed by nicotinamide-nucleotide amidase: Rru_A1870.
  Propane-1-ol <=> Propanal. Propane-1-ol + NAD+ <=> Propanal + NADH + H+ (R02377, EC 1.1.1.202). Catalysed by 1-propanol dehydrogenase: Rru_A0904.
  2,4-Diketo-3-deoxy-L-fuconate <=> (S)-Lactate. 2,4-Diketo-3-deoxy-L-fuconate + H2O <=> (S)-Lactate + Pyruvate (R10691, EC 3.7.1.26). Catalysed by 2,4-didehydro-3-deoxy-L-rhamnonate hydrolase: Rru_A2126.
  Deoxyuridine <=> dUMP. dUMP + H2O <=> Deoxyuridine + Orthophosphate (R02102, EC 3.1.3.5, 3.1.3.89). Catalysed by 5'-nucleotidase: Rru_A2483; 5'/3'-nucleotidase: Rru_A1769; 5'-nucleotidase: Rru_A0225.
  (R)-Lactaldehyde <=> Methylglyoxal. (R)-Lactaldehyde + NAD+ <=> Methylglyoxal + NADH + H+ (R02527, EC 1.1.1.79). Catalysed by glyoxylate/hydroxypyruvate reductase: Rru_A2002.
  (R)-S-Lactoylglutathione <=> Methylglyoxal. (R)-S-Lactoylglutathione <=> Glutathione + Methylglyoxal (R02530, EC 4.4.1.5). Catalysed by lactoylglutathione lyase: Rru_A2466.
  beta-D-Fructose 6-phosphate <=> alpha-D-Glucose 6-phosphate. alpha-D-Glucose 6-phosphate <=> beta-D-Fructose 6-phosphate (R02740, EC 5.3.1.9). Catalysed by glucose-6-phosphate isomerase: Rru_A2947.
  2-Deoxy-D-ribose 5-phosphate <=> D-Glyceraldehyde 3-phosphate. 2-Deoxy-D-ribose 5-phosphate <=> D-Glyceraldehyde 3-phosphate + Acetaldehyde (R01066, EC 4.1.2.4). Catalysed by deoxyribose-phosphate aldolase: Rru_A2303.
  2-Deoxy-D-ribose 5-phosphate <=> Deoxyribose. 2-Deoxy-D-ribose 5-phosphate + ADP <=> Deoxyribose + ATP (R02750, EC 2.7.1.229). Catalysed by deoxyribokinase: Rru_A2297.
  3-Oxoacyl-[acyl-carrier protein] <=> (3R)-3-Hydroxyacyl-[acyl-carrier protein]. (3R)-3-Hydroxyacyl-[acyl-carrier protein] + NADP+ <=> 3-Oxoacyl-[acyl-carrier protein] + NADPH + H+ (R02767, EC 1.1.1.100). Catalysed by 3-oxoacyl-[acyl-carrier protein] reductase: Rru_A0416, Rru_A3017.
  (3R)-3-Hydroxyacyl-[acyl-carrier protein] <=> trans-2,3-Dehydroacyl-[acyl-carrier protein]. (3R)-3-Hydroxyacyl-[acyl-carrier protein] <=> trans-2,3-Dehydroacyl-[acyl-carrier protein] + H2O (R10208, EC 4.2.1.59). Catalysed by 3-hydroxyacyl-[acyl-carrier-protein] dehydratase: Rru_A1596.
  UDP-N-acetylmuramoyl-L-alanine <=> UDP-N-acetylmuramoyl-L-alanyl-D-glutamate. ATP + UDP-N-acetylmuramoyl-L-alanine + D-Glutamate <=> ADP + Orthophosphate + UDP-N-acetylmuramoyl-L-alanyl-D-glutamate (R02783, EC 6.3.2.9). Catalysed by UDP-N-acetylmuramoylalanine--D-glutamate ligase: Rru_A0952.
  UDP-N-acetylmuramoyl-L-alanyl-gamma-D-glutamyl-L-lysine <=> UDPMurNAc(oyl-L-Ala-D-gamma-Glu-L-Lys-D-Ala-D-Ala). ATP + UDP-N-acetylmuramoyl-L-alanyl-gamma-D-glutamyl-L-lysine + D-Alanyl-D-alanine <=> ADP + Orthophosphate + UDPMurNAc(oyl-L-Ala-D-gamma-Glu-L-Lys-D-Ala-D-Ala) (R04573, EC 6.3.2.10). Catalysed by UDP-N-acetylmuramoyl-tripeptide--D-alanyl-D-alanine ligase: Rru_A0954.
  UDPMurNAc(oyl-L-Ala-D-gamma-Glu-L-Lys-D-Ala-D-Ala) <=> MurAc(oyl-L-Ala-D-gamma-Glu-L-Lys-D-Ala-D-Ala)-diphospho-undecaprenol. UDPMurNAc(oyl-L-Ala-D-gamma-Glu-L-Lys-D-Ala-D-Ala) + di-trans,poly-cis-Undecaprenyl phosphate <=> UMP + MurAc(oyl-L-Ala-D-gamma-Glu-L-Lys-D-Ala-D-Ala)-diphospho-undecaprenol (R05629, EC 2.7.8.13). Catalysed by phospho-N-acetylmuramoyl-pentapeptide-transferase: Rru_A0953.
  MurAc(oyl-L-Ala-D-gamma-Glu-L-Lys-D-Ala-D-Ala)-diphospho-undecaprenol <=> Undecaprenyl-diphospho-N-acetylmuramoyl-(N-acetylglucosamine)-L-alanyl-gamma-D-glutamyl-L-lysyl-D-alanyl-D-alanine. MurAc(oyl-L-Ala-D-gamma-Glu-L-Lys-D-Ala-D-Ala)-diphospho-undecaprenol + UDP-N-acetyl-alpha-D-glucosamine <=> Undecaprenyl-diphospho-N-acetylmuramoyl-(N-acetylglucosamine)-L-alanyl-gamma-D-glutamyl-L-lysyl-D-alanyl-D-alanine + UDP (R05662, EC 2.4.1.227). Catalysed by UDP-N-acetylglucosamine--N-acetylmuramyl-(pentapeptide) pyrophosphoryl-undecaprenol N-acetylglucosamine transferase: Rru_A0950.
  XTP <=> Xanthosine 5'-phosphate. XTP + H2O <=> Xanthosine 5'-phosphate + Diphosphate (R02720, EC 3.6.1.66). Catalysed by XTP/dITP diphosphohydrolase: Rru_A3640.
  Pantetheine <=> Pantetheine 4'-phosphate. ATP + Pantetheine <=> ADP + Pantetheine 4'-phosphate (R02971, EC 2.7.1.33). Catalysed by type III pantothenate kinase: Rru_A1570.
  Reduced coenzyme F420 <=> Coenzyme F420. Coenzyme F420 + Hydrogen <=> Reduced coenzyme F420 (R03025, EC 1.12.98.1). Catalysed by coenzyme F420 hydrogenase subunit beta: Rru_A0937.
  UDP-N-acetylmuramoyl-L-alanine <=> UDP-N-acetylmuramate. ATP + UDP-N-acetylmuramate + L-Alanine <=> ADP + Orthophosphate + UDP-N-acetylmuramoyl-L-alanine (R03193, EC 6.3.2.8). Catalysed by UDP-N-acetylmuramate--alanine ligase: Rru_A0949.
  2',3'-Cyclic AMP <=> 3'-AMP. 2',3'-Cyclic AMP + H2O <=> 3'-AMP (R03537, EC 3.1.4.16). Catalysed by 2',3'-cyclic-nucleotide 2'-phosphodiesterase: Rru_A1085.
  3'-AMP <=> Adenosine. 3'-AMP + H2O <=> Adenosine + Orthophosphate (R01562, EC 3.1.3.6). Catalysed by 5'/3'-nucleotidase: Rru_A1769.
  2',3'-Cyclic UMP <=> 3'-UMP. 2',3'-Cyclic UMP + H2O <=> 3'-UMP (R03538, EC 3.1.4.16). Catalysed by 2',3'-cyclic-nucleotide 2'-phosphodiesterase: Rru_A1085.
  3'-UMP <=> Uridine. 3'-UMP + H2O <=> Uridine + Orthophosphate (R01877, EC 3.1.3.6). Catalysed by 5'/3'-nucleotidase: Rru_A1769.
  Carbamate <=> Carbamoyl phosphate. ATP + Carbamate <=> ADP + Carbamoyl phosphate (R01395, EC 6.3.5.5). Catalysed by carbamoyl-phosphate synthase large subunit: Rru_A2886; carbamoyl-phosphate synthase small subunit: Rru_A2885.
  D-Allose 6-phosphate <=> D-Allulose 6-phosphate (R09030, EC 5.3.1.6). Catalysed by ribose 5-phosphate isomerase B: Rru_A1334, Rru_A1359, Rru_A1828.
  L-Selenocysteine <=> L-Alanine + Hydrogen selenide. L-Selenocysteine + Reduced acceptor <=> Hydrogen selenide + L-Alanine + Acceptor (R03599, EC 4.4.1.16). Catalysed by cysteine desulfurase / selenocysteine lyase: Rru_A2570.
  Phylloquinone <=> Phylloquinol. Phylloquinone + NADH + H+ <=> Phylloquinol + NAD+ (R03816, EC 1.6.5.2). Catalysed by NAD(P)H dehydrogenase (quinone): Rru_A1713, Rru_A3066; NAD(P)H dehydrogenase (quinone): Rru_A0373.
  Glutaminyl-tRNA <=> L-Glutamyl-tRNA(Gln). Glutaminyl-tRNA + L-Glutamate + Orthophosphate + ADP <=> L-Glutamyl-tRNA(Gln) + L-Glutamine + ATP + H2O (R03905, EC 6.3.5.7). Catalysed by aspartyl-tRNA(Asn)/glutamyl-tRNA(Gln) amidotransferase subunit A: Rru_A3176; aspartyl-tRNA(Asn)/glutamyl-tRNA(Gln) amidotransferase subunit B: Rru_A3175; aspartyl-tRNA(Asn)/glutamyl-tRNA(Gln) amidotransferase subunit C: Rru_A3177.
  2',3'-Cyclic CMP <=> 3'-CMP. 2',3'-Cyclic CMP + H2O <=> 3'-CMP (R03929, EC 3.1.4.16). Catalysed by 2',3'-cyclic-nucleotide 2'-phosphodiesterase: Rru_A1085.
  3'-CMP <=> Cytidine. 3'-CMP + H2O <=> Cytidine + Orthophosphate (R02370, EC 3.1.3.6). Catalysed by 5'/3'-nucleotidase: Rru_A1769.
  3-Hydroxyisovaleryl-CoA <=> 3-Methylcrotonyl-CoA. 3-Hydroxyisovaleryl-CoA <=> 3-Methylcrotonyl-CoA + H2O (R04137, EC 4.2.1.17). Catalysed by enoyl-CoA hydratase: Rru_A3801.
  (2S,3S)-3-Hydroxy-2-methylbutanoyl-CoA <=> 2-Methylbut-2-enoyl-CoA. (2S,3S)-3-Hydroxy-2-methylbutanoyl-CoA <=> 2-Methylbut-2-enoyl-CoA + H2O (R04204, EC 4.2.1.17). Catalysed by enoyl-CoA hydratase: Rru_A3801.
  O-1-Alk-1-enyl-2-acyl-sn-glycero-3-phosphoethanolamine <=> 2-Acyl-1-(1-alkenyl)-sn-glycero-3-phosphate. O-1-Alk-1-enyl-2-acyl-sn-glycero-3-phosphoethanolamine + H2O <=> 2-Acyl-1-(1-alkenyl)-sn-glycero-3-phosphate + Ethanolamine (R07385, EC 3.1.4.4). Catalysed by phospholipase D1/2: Rru_A0202.
  Se-Methyl-L-selenocysteine <=> Methaneselenol. Se-Methyl-L-selenocysteine + H2O <=> Pyruvate + Ammonia + Methaneselenol (R09366, EC 4.4.1.1). Catalysed by cystathionine gamma-lyase: Rru_A0786.
  L-Selenocystathionine <=> Selenohomocysteine. L-Selenocystathionine + H2O <=> Selenohomocysteine + Ammonia + Pyruvate (R04941, EC 4.4.1.13). Catalysed by cysteine-S-conjugate beta-lyase: Rru_A1613.
  Selenohomocysteine <=> L-Selenomethionine. Selenohomocysteine + 5-Methyltetrahydropteroyltri-L-glutamate <=> L-Selenomethionine + Tetrahydropteroyltri-L-glutamate (R09365, EC 2.1.1.13, 2.1.1.14). Catalysed by 5-methyltetrahydrofolate--homocysteine methyltransferase: Rru_A1531; 5-methyltetrahydropteroyltriglutamate--homocysteine methyltransferase: Rru_A1718.
  L-Selenomethionine <=> Methaneselenol. L-Selenomethionine + H2O <=> Methaneselenol + Ammonia + 2-Oxobutanoate (R04770, EC 4.4.1.1). Catalysed by cystathionine gamma-lyase: Rru_A0786.
  L-Selenomethionine <=> Selenomethionyl-tRNA(Met). ATP + L-Selenomethionine + tRNA(Met) <=> AMP + Diphosphate + Selenomethionyl-tRNA(Met) (R04773, EC 6.1.1.10). Catalysed by methionyl-tRNA synthetase: Rru_A1701.
  2',3'-Cyclic GMP <=> Guanosine 3'-phosphate. 2',3'-Cyclic GMP + H2O <=> Guanosine 3'-phosphate (R05135, EC 3.1.4.16). Catalysed by 2',3'-cyclic-nucleotide 2'-phosphodiesterase: Rru_A1085.
  Guanosine 3'-phosphate <=> Guanosine. Guanosine 3'-phosphate + H2O <=> Guanosine + Orthophosphate (R02148, EC 3.1.3.6). Catalysed by 5'/3'-nucleotidase: Rru_A1769.
  trans-3-Chloroallyl aldehyde <=> trans-3-Chloro-2-propene-1-ol. trans-3-Chloro-2-propene-1-ol + NAD+ <=> trans-3-Chloroallyl aldehyde + NADH + H+ (R05233, EC 1.1.1.1). Catalysed by S-(hydroxymethyl)glutathione dehydrogenase / alcohol dehydrogenase: Rru_A3405; alcohol dehydrogenase: Rru_A0930.
  cis-3-Chloroallyl aldehyde <=> cis-3-Chloro-2-propene-1-ol. cis-3-Chloro-2-propene-1-ol + NAD+ <=> cis-3-Chloroallyl aldehyde + NADH + H+ (R05234, EC 1.1.1.1). Catalysed by S-(hydroxymethyl)glutathione dehydrogenase / alcohol dehydrogenase: Rru_A3405; alcohol dehydrogenase: Rru_A0930.
  Cobalt-precorrin 3 <=> Cobalt-precorrin 4. Cobalt-precorrin 3 + S-Adenosyl-L-methionine <=> Cobalt-precorrin 4 + S-Adenosyl-L-homocysteine (R05809, EC 2.1.1.131). Catalysed by precorrin-3B C17-methyltransferase / cobalt-factor III methyltransferase: Rru_A2989.
  L-Allothreonine <=> Glycine. L-Allothreonine <=> Glycine + Acetaldehyde (R06171, EC 4.1.2.48). Catalysed by threonine aldolase: Rru_A2249.
  Chlorophyll b <=> Chlorophyllide b. Chlorophyllide b + Phytyl diphosphate <=> Chlorophyll b + Diphosphate (R09067, EC 2.5.1.62). Catalysed by chlorophyll/bacteriochlorophyll a synthase: Rru_A0627.
  Linamarin <=> Acetone cyanohydrin. Linamarin + H2O <=> Acetone cyanohydrin + beta-D-Glucose (R10040, EC 3.2.1.21). Catalysed by beta-glucosidase: Rru_A3299.
  (S)-2-Aminobutanoate <=> 2-Oxobutanoate. (S)-2-Aminobutanoate + 2-Oxoglutarate <=> 2-Oxobutanoate + L-Glutamate (R10991, EC 2.6.1.42). Catalysed by branched-chain amino acid aminotransferase: Rru_A0300, Rru_A0508, Rru_A1131, Rru_A2223.
  (S)-2-Aminobutanoate <=> gamma-L-Glutamyl-L-2-aminobutyrate. ATP + L-Glutamate + (S)-2-Aminobutanoate <=> ADP + Orthophosphate + gamma-L-Glutamyl-L-2-aminobutyrate (R10993, EC 6.3.2.2). Catalysed by glutamate---cysteine ligase: Rru_A0570.
  gamma-L-Glutamyl-L-2-aminobutyrate <=> Ophthalmate. ATP + gamma-L-Glutamyl-L-2-aminobutyrate + Glycine <=> ADP + Orthophosphate + Ophthalmate (R10994, EC 6.3.2.3). Catalysed by glutathione synthase: Rru_A3690.
  Oxamate <=> Oxalate. Oxamate + H2O <=> Oxalate + Ammonia (R11617, EC 3.5.1.126). Catalysed by oxamate amidohydrolase: Rru_A3318.
  Acyl-[acyl-carrier protein] <=> Acyl phosphate. Acyl-[acyl-carrier protein] + Orthophosphate <=> Acyl phosphate + Acyl-carrier protein (R12240, EC 2.3.1.274). Catalysed by phosphate acyltransferase: Rru_A1666.
  Daidzin <=> Daidzein. Daidzin + H2O <=> Daidzein + beta-D-Glucose (R13051, EC 3.2.1.21). Catalysed by beta-glucosidase: Rru_A3299.
  Acyl-[acyl-carrier protein] + Malonyl-[acyl-carrier protein] <=> 3-Oxoacyl-[acyl-carrier protein] + CO2 + Acyl-carrier protein (R02768, EC 2.3.1.179). Catalysed by 3-oxoacyl-[acyl-carrier-protein] synthase II: Rru_A0418.
  Magnesium protoporphyrin monomethyl ester + S-Adenosyl-L-methionine + H2O <=> 13(1)-Hydroxy-magnesium-protoporphyrin IX 13-monomethyl ester + 5'-Deoxyadenosine + L-Methionine (R06268, EC 1.21.98.3). Catalysed by anaerobic magnesium-protoporphyrin IX monomethyl ester cyclase: Rru_A3548.
  13(1)-Hydroxy-magnesium-protoporphyrin IX 13-monomethyl ester + S-Adenosyl-L-methionine <=> 13(1)-Oxo-magnesium-protoporphyrin IX 13-monomethyl ester + 5'-Deoxyadenosine + L-Methionine (R06269, EC 1.21.98.3). Catalysed by anaerobic magnesium-protoporphyrin IX monomethyl ester cyclase: Rru_A3548.
  13(1)-Oxo-magnesium-protoporphyrin IX 13-monomethyl ester + S-Adenosyl-L-methionine <=> Divinylprotochlorophyllide + 5'-Deoxyadenosine + L-Methionine (R06270, EC 1.21.98.3). Catalysed by anaerobic magnesium-protoporphyrin IX monomethyl ester cyclase: Rru_A3548.

## Other genes on the map
  Rru_A3332: Cytochrome c oxidase cbb3-type, subunit I [K00404; EC 7.1.1.9]
  Rru_A3331: Cytochrome C oxidase, mono-heme subunit/FixO [K00405]
  Rru_A3330: Cytochrome c oxidase cbb3-type, subunit III [K00406]
  Rru_A0364: ubiquinol-cytochrome c reductase, iron-sulfur subunit [K00411; EC 7.1.1.8]
  Rru_A1192: Ubiquinol-cytochrome c reductase, iron-sulfur subunit [K00411; EC 7.1.1.8]
  Rru_A0363: Cytochrome b/b6-like [K00412]
  Rru_A0362: Cytochrome c1 [K00413]
  Rru_A2263: ATPase, E1-E2 type [K01535; EC 7.1.2.1]
  Rru_A3246: H+-transporting two-sector ATPase, A subunit [K02108]
  Rru_A3243: H+-transporting two-sector ATPase, B/B' subunit [K02109]
  Rru_A3244: H+-transporting two-sector ATPase, B/B' subunit [K02109]
  Rru_A3245: H+-transporting two-sector ATPase, C subunit [K02110]
  Rru_A1224: ATP synthase F1, alpha subunit [K02111; EC 7.1.2.2, 7.2.2.1]
  Rru_A1226: ATP synthase F1, beta subunit [K02112; EC 7.1.2.2, 7.2.2.1]
  Rru_A1223: H+-transporting two-sector ATPase, delta (OSCP) subunit [K02113]
  Rru_A1227: H+-transporting two-sector ATPase, delta/epsilon subunit [K02114]
  Rru_A1225: Sodium-transporting two-sector ATPase [K02115]
  Rru_A1283: Membrane-bound tetrahaem cytochrome TorC/YecK [K03532]
  Rru_A1284: Cytoplasmic chaperone TorD [K03533]
  Rru_A0956: Peptidoglycan glycosyltransferase [K03587; EC 3.4.16.4]
  Rru_A0027: Monofunctional biosynthetic peptidoglycan transglycosylase [K03814; EC 2.4.99.28]
  Rru_A2147: Penicillin-binding protein 1A [K05366; EC 2.4.99.28, 3.4.16.4]
  Rru_A2520: Penicillin-binding protein 1A [K05366; EC 2.4.99.28, 3.4.16.4]
  Rru_A3393: Penicillin-binding protein 1A [K05366; EC 2.4.99.28, 3.4.16.4]
  Rru_A0105: Penicillin-binding protein 1C [K05367; EC 2.4.99.28]
  Rru_A0473: peptidoglycan glycosyltransferase [K05515; EC 3.4.16.4]
  Rru_A1704: Serine-type D-Ala-D-Ala carboxypeptidase [K07258; EC 3.4.16.4]
  Rru_A2113: Serine-type D-Ala-D-Ala carboxypeptidase [K07258; EC 3.4.16.4]
  Rru_A0132: Peptidase S13, D-Ala-D-Ala carboxypeptidase C [K07259; EC 3.4.16.4, 3.4.21.-]
  Rru_A1020: Cytochrome c, class I [K08738]

The pathway described above: Metabolic pathways - Rhodospirillum rubrum ATCC 11170
KEGG pathway rru01100

## Modules complete in this genome
  Valine/isoleucine biosynthesis, pyruvate => valine / 2-oxobutanoate => isoleucine (M00019)
  Serine biosynthesis, glycerate-3P => serine (M00020)
  Cysteine biosynthesis, serine => cysteine (M00021)
  Shikimate pathway, phosphoenolpyruvate + erythrose-4P => chorismate (M00022)
  Tryptophan biosynthesis, chorismate => tryptophan (M00023)
  Histidine biosynthesis, PRPP => histidine (M00026)
  Ornithine biosynthesis, glutamate => ornithine (M00028)
  De novo purine biosynthesis, PRPP + glutamine => IMP (M00048)
  Adenine ribonucleotide biosynthesis, IMP => ADP,ATP (M00049)
  Guanine ribonucleotide biosynthesis, IMP => GDP,GTP (M00050)
  Pyrimidine ribonucleotide biosynthesis, UMP => UDP/UTP,CDP/CTP (M00052)
  Polyamine biosynthesis, arginine => ornithine => putrescine (M00134)
  Deoxyribonucleotide biosynthesis, ADP/GDP/CDP/UDP => dATP/dGTP/dCTP/dUTP (M00053)
  beta-Oxidation, acyl-CoA synthesis (M00086)
  ADP-LDmanHep biosynthesis, sedoheptulose-7P => ADP-LDmanHep (M00064)
  Cysteine biosynthesis, homocysteine + serine => cysteine (M00338)
  Histidine degradation, histidine => N-formiminoglutamate => glutamate (M00045)
  NADH:quinone oxidoreductase, prokaryotes (M00144)
  Succinate dehydrogenase, prokaryotes (M00149)
  Citrate cycle, first carbon oxidation, oxaloacetate => 2-oxoglutarate (M00010)
  Citrate cycle, second carbon oxidation, 2-oxoglutarate => oxaloacetate (M00011)
  Glycolysis, core module involving three-carbon compounds (M00002)
  Gluconeogenesis, oxaloacetate => fructose-6P (M00003)
  PRPP biosynthesis, ribose-5P => PRPP (M00005)
  Glycolysis (Embden-Meyerhof pathway), glucose => pyruvate (M00001)
  NAD biosynthesis, aspartate => quinolinate => NAD (M00115)
  Glutathione biosynthesis, glutamate => glutathione (M00118)
  Pantothenate biosynthesis, valine/L-aspartate => pantothenate (M00119)
  Pentose phosphate pathway, non-oxidative phase, fructose-6P => ribose-5P (M00007)
  Citrate cycle (TCA cycle, Krebs cycle) (M00009)
  Proline biosynthesis, glutamate => proline (M00015)
  Lysine biosynthesis, succinyl-DAP pathway, aspartate => lysine (M00016)
  Threonine biosynthesis, aspartate => homoserine => threonine (M00018)
  Coenzyme A biosynthesis, pantothenate => CoA (M00120)
  Cobalamin biosynthesis, cobyrinate a,c-diamide => cobalamin (M00122)
  Lycopene biosynthesis, geranylgeranyl-PP => lycopene (M00097)
  Propanoyl-CoA metabolism, propanoyl-CoA => succinyl-CoA (M00741)
  Cytochrome bc1 complex respiratory unit (M00151)
  UDP-Glc biosynthesis, Glc => UDP-Glc (M00549)
  Glycine cleavage system (M00621)
  Trehalose biosynthesis, D-glucose-1P => trehalose (M00565)
  Isoleucine biosynthesis, threonine => 2-oxobutanoate => isoleucine (M00570)
  F-type ATPase, prokaryotes and chloroplasts (M00157)
  Phosphate acetyltransferase-acetate kinase pathway, acetyl-CoA => acetate (M00579)
  Leucine biosynthesis, 2-oxoisovalerate => 2-oxoisocaproate (M00432)
  Fatty acid biosynthesis, initiation (M00082)
  Fatty acid biosynthesis, elongation (M00083)
  Pyruvate oxidation, pyruvate => acetyl-CoA (M00307)
  Phosphatidylethanolamine (PE) biosynthesis, PA => PS => PE (M00093)
  Reductive pentose phosphate cycle (Calvin cycle) (M00165)
  CAM (Crassulacean acid metabolism), light (M00169)
  Nitrogen fixation, nitrogen => ammonia (M00175)
  Arginine biosynthesis, ornithine => arginine (M00844)
  dTDP-L-Rha biosynthesis, Glc-1P => dTDP-L-Rha (M00793)
  Glycogen biosynthesis, glucose-1P => glycogen/starch (M00854)
  Lipoic acid biosynthesis, plants and bacteria, octanoyl-ACP => dihydrolipoyl-E2/H (M00881)
  Molybdenum cofactor biosynthesis, GTP => molybdenum cofactor (M00880)
  Pyrimidine deoxyribonucleotide biosynthesis, UDP => dTTP (M00938)
  Proline degradation, proline => glutamate (M00970)
  UDP-GlcNAc biosynthesis, prokaryotes, Fru-6P => UDP-GlcNAc (M00909)
  UDP-MurNAc biosynthesis, Fru-6P => UDP-MurNAc (M00995)
  GDP-L-Fuc biosynthesis, GDP-Man => GDP-L-Fuc (M01016)
  Spirilloxanthin biosynthesis, bacteria, lycopene => spirilloxanthin (M01039)
  UDP-GlcA/GalA biosynthesis, UDP-Glc => UDP-GlcA => UDP-GalA (M00999)
  Ornithine-ammonia cycle (M00978)
  Methylcitrate cycle (M00982)
  GDP-Man biosynthesis, Fru-6P => GDP-Man (M01000)

## Related pathways
  Glycolysis / Gluconeogenesis; Citrate cycle (TCA cycle); Pentose phosphate pathway; Pentose and glucuronate interconversions; Fructose and mannose metabolism; Galactose metabolism; Ascorbate and aldarate metabolism; Fatty acid biosynthesis; Fatty acid degradation; Ubiquinone and other terpenoid-quinone biosynthesis; Oxidative phosphorylation; Arginine biosynthesis; Purine metabolism; Pyrimidine metabolism; Alanine, aspartate and glutamate metabolism; Glycine, serine and threonine metabolism; Monobactam biosynthesis; Cysteine and methionine metabolism; Valine, leucine and isoleucine degradation; Valine, leucine and isoleucine biosynthesis; Lysine biosynthesis; Lysine degradation; Penicillin and cephalosporin biosynthesis; Arginine and proline metabolism; Carbapenem biosynthesis; Histidine metabolism; Tyrosine metabolism; Phenylalanine metabolism; Benzoate degradation; Tryptophan metabolism; Phenylalanine, tyrosine and tryptophan biosynthesis; Novobiocin biosynthesis; beta-Alanine metabolism; Taurine and hypotaurine metabolism; Phosphonate and phosphinate metabolism; Selenocompound metabolism; Cyanoamino acid metabolism; D-Amino acid metabolism; Glutathione metabolism; Starch and sucrose metabolism; Amino sugar and nucleotide sugar metabolism; Streptomycin biosynthesis; Polyketide sugar unit biosynthesis; Acarbose and validamycin biosynthesis; Lipopolysaccharide biosynthesis; O-Antigen nucleotide sugar biosynthesis; Exopolysaccharide biosynthesis; Peptidoglycan biosynthesis; Teichoic acid biosynthesis; Glycerolipid metabolism; Inositol phosphate metabolism; Glycerophospholipid metabolism; alpha-Linolenic acid metabolism; Pyruvate metabolism; Toluene degradation; Chloroalkane and chloroalkene degradation; Naphthalene degradation; Aminobenzoate degradation; Glyoxylate and dicarboxylate metabolism; Nitrotoluene degradation; Propanoate metabolism; Styrene degradation; Butanoate metabolism; C5-Branched dibasic acid metabolism; One carbon pool by folate; Methane metabolism; Carbon fixation by Calvin cycle; Other carbon fixation pathways; Thiamine metabolism; Riboflavin metabolism; Vitamin B6 metabolism; Nicotinate and nicotinamide metabolism; Pantothenate and CoA biosynthesis; Biotin metabolism; Lipoic acid metabolism; Folate biosynthesis; Porphyrin metabolism; Terpenoid backbone biosynthesis; Carotenoid biosynthesis; Pinene, camphor and geraniol degradation; Sesquiterpenoid and triterpenoid biosynthesis; Nitrogen metabolism; Sulfur metabolism; Degradation of flavonoids; Biosynthesis of various plant secondary metabolites; Biosynthesis of unsaturated fatty acids
